One subsystem of KBase model GCF_000973505.1, a genome-scale metabolic model of Blochmannia endosymbiont of Polyrhachis (Hedomyrma) turneri: 13 reactions and 9 genes.
The model file names no subsystems; reactions are grouped by the subsystem or pathway that their identifiers have in BiGG, VMH, KEGG or MetaCyc, so a group may be only a fragment of its pathway.

1. chorismate:L-glutamine aminotransferase, EC 2.6.1.85
   L-Glutamine + Chorismate <-> L-Glutamate + ADC  (cytosol)
   Genes: BTURN675_RS02815 or BTURN675_RS02065 or BTURN675_RS02155

2. 7,8-dihydropteroate:L-glutamate ligase (ADP-forming), EC 6.3.2.12, 6.3.2.17
   ATP + L-Glutamate + Dihydropteroate -> ADP + Phosphate + H+ + Dihydrofolate  (cytosol)
   Genes: BTURN675_RS02425

3. Tetrahydrofolate:L-glutamate gamma-ligase (ADP-forming), EC 6.3.2.17
   ATP + L-Glutamate + Tetrahydrofolate -> ADP + Phosphate + H+ + THF-L-glutamate  (cytosol)
   Genes: BTURN675_RS02425

4. 4-amino-4-deoxychorismate pyruvate-lyase, EC 4.1.3.38
   ADC -> Pyruvate + H+ + ABEE  (cytosol)
   Genes: BTURN675_RS01935

5. 2-amino-4-hydroxy-6-hydroxymethyl-7,8-dihydropteridine-diphosphate:4-aminobenzoate 2-amino-4-hydroxydihydropteridine-6-methenyltransferase, EC 2.5.1.15
   ABEE + 2-Amino-4-hydroxy-6-hydroxymethyl-7-8-dihydropteridinediphosphate -> PPi + H+ + Dihydropteroate  (cytosol)
   Genes: BTURN675_RS00455

6. 2-amino-4-hydroxy-6-hydroxymethyl-7,8-dihydropteridine:4-aminobenzoate 2-amino-4-hydroxydihydropteridine-6-methenyltransferase, EC 2.5.1.15
   ABEE + 6-hydroxymethyl dihydropterin <-> H2O + Dihydropteroate  (cytosol)
   Genes: BTURN675_RS00455

7. GTP 8,9-hydrolase, EC 3.5.4.16
   H2O + GTP -> Formamidopyrimidine nucleoside triphosphate  (cytosol)
   Genes: BTURN675_RS02310

8. formamidopyrimidine nucleoside triphosphate amidohydrolase, EC 3.5.4.16
   H2O + Formamidopyrimidine nucleoside triphosphate <-> Formate + H+ + 2,5-Diaminopyrimidine nucleoside triphosphate  (cytosol)
   Genes: BTURN675_RS02310

9. 2,5-Diaminopyrimidine nucleoside triphosphate mutase, EC 3.5.4.16
   2,5-Diaminopyrimidine nucleoside triphosphate <-> 2,5-Diamino-6-(5'-triphosphoryl-3',4'-trihydroxy-2'-oxopentyl)- amino-4-oxopyrimidine  (cytosol)
   Genes: BTURN675_RS02310

10. 2-Amino-4-hydroxy-6-(erythro-1,2,3-trihydroxypropyl) dihydropteridine triphosphate hydrolase, EC 3.5.4.16
   2,5-Diamino-6-(5'-triphosphoryl-3',4'-trihydroxy-2'-oxopentyl)- amino-4-oxopyrimidine -> H2O + 7,8-Dihydroneopterin 3'-triphosphate  (cytosol)
   Genes: BTURN675_RS02310

11. 2-Amino-4-hydroxy-6-(erythro-1,2,3-trihydroxypropyl) dihydropteridine triphosphate phosphohydrolase (alkaline optimum), EC 3.1.3.1
   3 H2O + 7,8-Dihydroneopterin 3'-triphosphate -> 3 Phosphate + 3 H+ + Dihydroneopterin  (cytosol)

12. 2-amino-4-hydroxy-6-(D-erythro-1,2,3-trihydroxypropyl)-7,8-dihydropteridine glycolaldehyde-lyase, EC 4.1.2.25
   Dihydroneopterin <-> Glycolaldehyde + 6-hydroxymethyl dihydropterin  (cytosol)
   Genes: BTURN675_RS00280

13. ATP:2-amino-4-hydroxy-6-hydroxymethyl-7,8-dihydropteridine 6'-pyrophosphotransferase, EC 2.7.6.3
   ATP + 6-hydroxymethyl dihydropterin <-> AMP + H+ + 2-Amino-4-hydroxy-6-hydroxymethyl-7-8-dihydropteridinediphosphate  (cytosol)
   Genes: BTURN675_RS00705

Subsystem: Folate biosynthesis